Glycerophospholipid metabolism in Clostridium sp. MD294
Subsystem of Clostridium_sp__ASF356_SEED_model (gregmedlock/bagm), a genome-scale metabolic model of Clostridium sp. MD294. It holds 6 reactions and 3 genes.
The model file names no subsystems; reactions are grouped by the subsystem or pathway that their identifiers have in BiGG, VMH, KEGG or MetaCyc, so a group may be only a fragment of its pathway.

1. ethanolamine ammonia lyase acetaldehyde forming (rxn00539_c0), EC 4.3.1.7
   Aminoethanol <=> NH3 + Acetaldehyde  (cytosol_0)
   Genes: fig|97138.36.peg.1915

2. sn-Glycerol-3-phosphate:NADP+ 2-oxidoreductase (rxn00612_c0), EC 1.1.1.94
   NADP + Glycerol-3-phosphate <=> NADPH + H+ + Glycerone-phosphate  (cytosol_0)
   Genes: fig|97138.36.peg.1399 or fig|97138.36.peg.1399

3. sn-Glycerol-3-phosphate:NAD+ 2-oxidoreductase (rxn00611_c0), EC 1.1.1.8, 1.1.1.94
   NAD + Glycerol-3-phosphate <=> NADH + H+ + Glycerone-phosphate  (cytosol_0)
   Genes: fig|97138.36.peg.1399 or fig|97138.36.peg.1399

4. Acyl-CoA:glycerone-phosphate O-acyltransferase (rxn05919_c0), EC 2.3.1.42
   Glycerone-phosphate + Acyl-CoA <=> CoA + Acylglycerone phosphate  (cytosol_0)
   Genes: fig|97138.36.peg.2223

5. CDPglycerol phosphoglycerohydrolase (rxn00620_c0), EC 3.6.1.16
   2 H+ + Glycerol-3-phosphate + CMP => H2O + CDPglycerol  (cytosol_0)
   Genes: unknown gene

6. sn-Glycero-3-phosphoethanolamine glycerophosphohydrolase (rxn01073_c0), EC 3.1.4.2, 3.1.4.46
   Glycerol-3-phosphate + H+ + Aminoethanol => Glycerophosphoethanolamine + H2O  (cytosol_0)
   Genes: unknown gene

Genes: fig|97138.36.peg.1915, fig|97138.36.peg.1399, fig|97138.36.peg.2223